dTDP-rhamnose synthesis in Agrobacterium fabrum str. C58
Subsystem of Agrobacterium tumefaciens str. C58 SEED model (ModelSEED/ProjectNotebooks), a genome-scale metabolic model of Agrobacterium fabrum str. C58. It holds 4 reactions and 6 genes.

1. dTTP:alpha-D-glucose-1-phosphate thymidylyltransferase, EC 2.7.7.24
   Glucose-1-phosphate + TTP <=> PPi + dTDPglucose  (cytosol)
   Genes: peg.2948

2. dTDPglucose 4,6-hydro-lyase, EC 4.2.1.46
   dTDPglucose => H2O + dTDP-4-oxo-6-deoxy-D-glucose  (cytosol)
   Genes: peg.2950 or peg.3478

3. dTDP-4-dehydro-6-deoxy-D-glucose 3,5-epimerase, EC 5.1.3.13
   dTDP-4-oxo-6-deoxy-D-glucose <=> dTDP-4-oxo-L-rhamnose  (cytosol)
   Genes: peg.2951 or peg.4562

4. dTDP-6-deoxy-L-mannose:NADP+ 4-oxidoreductase, EC 1.1.1.133
   NADP + dTDP-rhamnose <=> NADPH + H+ + dTDP-4-oxo-L-rhamnose  (cytosol)
   Genes: peg.2949